A KEGG organism pathway
Organism: Schistocerca gregaria (desert locust) (Eukaryotes > Animals > Insects > other Insecta)
Genes are placed on KEGG's reference pathway by orthology. The organism may not use every step.

Reactions
  Sulfate => Adenylyl sulfate. ATP + Sulfate <=> Diphosphate + Adenylyl sulfate (R00529, EC 2.7.7.4). Catalysed by 3'-phosphoadenosine 5'-phosphosulfate synthase: Papss (126284242).
  Adenylyl sulfate => 3'-Phosphoadenylyl sulfate. ATP + Adenylyl sulfate <=> ADP + 3'-Phosphoadenylyl sulfate (R00509, EC 2.7.1.25). Catalysed by 3'-phosphoadenosine 5'-phosphosulfate synthase: Papss.

This pathway is Sulfur cycle - Schistocerca gregaria (desert locust).
KEGG pathway sgre01320
Class: Pathway map

Sulfur is one of the six most common chemical elements CHNOPS that constitute living organisms. This map shows a biogeochemical cycle of sulfur compounds and how different microorganisms are responsible for chemical transformations under different environments including atmospheric, hydrospheric and lithospheric environments. Details of chemical reactions and responsible enzymes are shown in map00920 for Sulfur metabolism. Here chemical transformations are represented by KEGG modules, including sulfur reduction from elemental sulfur to hydrogen sulfide by sulfur-reducing bacteria and archaea, sulfide oxidation from hydrogen sulfide to elemental sulfur by sulfur-oxidizing phototrophs, sulfur oxidataion from thiosulfate to sulfate by sulfur-oxidizing chemotrophs, dissimilatory sulfate reduction by sulfate-reducing bacteria and archaea, and assimilatory sulfate reduction by both prokaryotes and eukaryotes excluding animals.
